PWY-8086-GS in an organism or community that the file does not name
Subsystem of filtered-Reactions.tbl (DriesClose/Validation-PaRMMoSaHN), a genome-scale metabolic model of an organism or community that the file does not name. It holds 4 reactions and 5 genes.

reaction | equation | compartment | EC | gene rule | PMID
rxn00499_c0: (S)-Lactate:NAD+ oxidoreductase | NAD + L-Lactate ⇌ H+ + Pyruvate + NADH | cytosol | 1.1.1.27 | BCPNCO_01485 or BCPNCO_18135 | -
rxn00250_c0: Pyruvate:carbon-dioxide ligase (ADP-forming) | Pyruvate + ATP + H2CO3 → Phosphate + H+ + ADP + Oxaloacetate | cytosol | 6.4.1.1 | BCPNCO_13535 | -
rxn00799_c0: (S)-malate hydro-lyase (fumarate-forming) | L-Malate ⇌ H2O + Fumarate | cytosol | 4.2.1.2 | BCPNCO_01520 or BCPNCO_08550 | -
rxn02228_c0: 3-Mercaptolactate:NAD+ oxidoreductase | NAD + 3-Mercaptolactate ⇌ H+ + NADH + Mercaptopyruvate | cytosol | 1.1.1.27 | BCPNCO_01485 or BCPNCO_18135 | -

Genes: BCPNCO_13535, BCPNCO_01485, BCPNCO_18135, BCPNCO_01520, BCPNCO_08550